Valine, leucine and isoleucine biosynthesis - Vibrio anguillarum M3
KEGG pathway lag00290
Organism: Vibrio anguillarum M3 (Prokaryotes > Bacteria > other Gammaproteobacteria > Vibrio)
Derived from the reference map by orthology, which does not show that the pathway is active here.
Only part of this genome's gene assignments is listed here.
Class: Metabolism > Amino acid metabolism

[Valine/isoleucine biosynthesis, pyruvate => valine / 2-oxobutanoate => isoleucine (module M00019, complete in this genome)]
1. Pyruvate => (S)-2-Acetolactate. (S)-2-Acetolactate + CO2 <=> 2 Pyruvate (R00226, EC 2.2.1.6). Catalysed by acetolactate synthase I/II/III large subunit: N175_00970, N175_02150, N175_03655, N175_16475; acetolactate synthase I/III small subunit: ilvH (N175_03660); acetolactate synthase II small subunit: N175_00975.
2. (S)-2-Acetolactate <=> 3-Hydroxy-3-methyl-2-oxobutanoic acid (R05071, EC 1.1.1.86). Catalysed by ketol-acid reductoisomerase: N175_01500.
3. 3-Hydroxy-3-methyl-2-oxobutanoic acid <=> (R)-2,3-Dihydroxy-3-methylbutanoate. (R)-2,3-Dihydroxy-3-methylbutanoate + NADP+ <=> 3-Hydroxy-3-methyl-2-oxobutanoic acid + NADPH + H+ (R04440, EC 1.1.1.86). Catalysed by ketol-acid reductoisomerase: N175_01500.
Alternative to steps 2-3: (S)-2-Acetolactate => (R)-2,3-Dihydroxy-3-methylbutanoate. (R)-2,3-Dihydroxy-3-methylbutanoate + NADP+ <=> (S)-2-Acetolactate + NADPH + H+ (R04439, EC 1.1.1.86). Catalysed by ketol-acid reductoisomerase: N175_01500.
4. (R)-2,3-Dihydroxy-3-methylbutanoate => 3-Methyl-2-oxobutanoic acid. (R)-2,3-Dihydroxy-3-methylbutanoate <=> 3-Methyl-2-oxobutanoic acid + H2O (R04441, EC 4.2.1.9). Catalysed by dihydroxy-acid dehydratase: N175_00985.
5. 3-Methyl-2-oxobutanoic acid => L-Valine. L-Valine + 2-Oxoglutarate <=> 3-Methyl-2-oxobutanoic acid + L-Glutamate (R01214, EC 2.6.1.42). Catalysed by branched-chain amino acid aminotransferase: N175_00980.
6. New starting compound: 2-Oxobutanoate => (S)-2-Aceto-2-hydroxybutanoate. Pyruvate + 2-Oxobutanoate <=> (S)-2-Aceto-2-hydroxybutanoate + CO2 (R08648, EC 2.2.1.6). Catalysed by acetolactate synthase I/II/III large subunit: N175_00970, N175_02150, N175_03655, N175_16475; acetolactate synthase I/III small subunit: ilvH; acetolactate synthase II small subunit: N175_00975.
7. (S)-2-Aceto-2-hydroxybutanoate <=> (R)-3-Hydroxy-3-methyl-2-oxopentanoate (R05069, EC 1.1.1.86). Catalysed by ketol-acid reductoisomerase: N175_01500.
8. (R)-3-Hydroxy-3-methyl-2-oxopentanoate <=> (R)-2,3-Dihydroxy-3-methylpentanoate. (R)-2,3-Dihydroxy-3-methylpentanoate + NADP+ <=> (R)-3-Hydroxy-3-methyl-2-oxopentanoate + NADPH + H+ (R05068, EC 1.1.1.86). Catalysed by ketol-acid reductoisomerase: N175_01500.
9. (R)-2,3-Dihydroxy-3-methylpentanoate => (S)-3-Methyl-2-oxopentanoic acid. (R)-2,3-Dihydroxy-3-methylpentanoate <=> (S)-3-Methyl-2-oxopentanoic acid + H2O (R05070, EC 4.2.1.9). Catalysed by dihydroxy-acid dehydratase: N175_00985.
10. (S)-3-Methyl-2-oxopentanoic acid => L-Isoleucine. L-Isoleucine + 2-Oxoglutarate <=> (S)-3-Methyl-2-oxopentanoic acid + L-Glutamate (R02199, EC 2.6.1.42). Catalysed by branched-chain amino acid aminotransferase: N175_00980.

[Leucine biosynthesis, 2-oxoisovalerate => 2-oxoisocaproate (module M00432, complete in this genome)]
1. 3-Methyl-2-oxobutanoic acid + Acetyl-CoA => alpha-Isopropylmalate. Reaction R01213.
2. alpha-Isopropylmalate <=> (2R,3S)-3-Isopropylmalate. alpha-Isopropylmalate <=> 2-Isopropylmaleate + H2O (R03968, EC 4.2.1.33). Catalysed by 3-isopropylmalate/(R)-2-methylmalate dehydratase large subunit: N175_03620; 3-isopropylmalate/(R)-2-methylmalate dehydratase small subunit: leuD (N175_03615). Then: (2R,3S)-3-Isopropylmalate <=> 2-Isopropylmaleate + H2O (R04001, EC 4.2.1.33). Catalysed by 3-isopropylmalate/(R)-2-methylmalate dehydratase large subunit: N175_03620; 3-isopropylmalate/(R)-2-methylmalate dehydratase small subunit: leuD.
3. (2R,3S)-3-Isopropylmalate => 4-Methyl-2-oxopentanoate. (2R,3S)-3-Isopropylmalate + NAD+ <=> (2S)-2-Isopropyl-3-oxosuccinate + NADH + H+ (R04426, EC 1.1.1.85). Catalysed by 3-isopropylmalate dehydrogenase: N175_03625. Then: 4-Methyl-2-oxopentanoate + CO2 <=> (2S)-2-Isopropyl-3-oxosuccinate (R01652). Non-enzymatic.

[Isoleucine biosynthesis, pyruvate => 2-oxobutanoate (module M00535, partly present)]
1. Pyruvate => (R)-2-Methylmalate. Reaction R07399.
2. (R)-2-Methylmalate => 2-Methylmaleate. (R)-2-Methylmalate <=> 2-Methylmaleate + H2O (R03896, EC 4.2.1.35). Catalysed by 3-isopropylmalate/(R)-2-methylmalate dehydratase large subunit: N175_03620; 3-isopropylmalate/(R)-2-methylmalate dehydratase small subunit: leuD.
3. 2-Methylmaleate => D-erythro-3-Methylmalate. 2-Methylmaleate + H2O <=> D-erythro-3-Methylmalate (R03898, EC 4.2.1.35). Catalysed by 3-isopropylmalate/(R)-2-methylmalate dehydratase large subunit: N175_03620; 3-isopropylmalate/(R)-2-methylmalate dehydratase small subunit: leuD.
4. D-erythro-3-Methylmalate => 2-Oxobutanoate. 2-Oxobutanoate + CO2 + NADH + H+ <=> D-erythro-3-Methylmalate + NAD+ (R00994, EC 1.1.1.85). Catalysed by 3-isopropylmalate dehydrogenase: N175_03625.

[Further reactions]
3-Methyl-2-oxobutanoic acid <=> L-Valine. L-Valine + Pyruvate <=> 3-Methyl-2-oxobutanoic acid + L-Alanine (R01215, EC 2.6.1.66). Catalysed by valine--pyruvate aminotransferase: avtA (N175_01035); alanine-synthesizing transaminase: N175_05995.
L-Leucine <=> 4-Methyl-2-oxopentanoate. L-Leucine + 2-Oxoglutarate <=> 4-Methyl-2-oxopentanoate + L-Glutamate (R01090, EC 2.6.1.42). Catalysed by branched-chain amino acid aminotransferase: N175_00980.

[Modules complete in this genome]
Valine/isoleucine biosynthesis, pyruvate => valine / 2-oxobutanoate => isoleucine (M00019)
Isoleucine biosynthesis, threonine => 2-oxobutanoate => isoleucine (M00570)
Leucine biosynthesis, 2-oxoisovalerate => 2-oxoisocaproate (M00432)
